Aminosugar metabolism in Pseudoflavonifractor capillosus ATCC 29799
Subsystem of Pseudoflavonifractor capillosus strain ATCC 29799 (cgj-tang/MAMBO_MCMC_run), a genome-scale metabolic model of Pseudoflavonifractor capillosus ATCC 29799. It holds 3 reactions and 4 genes.
The model file names no subsystems; reactions are grouped by the subsystem or pathway that their identifiers have in BiGG, VMH, KEGG or MetaCyc, so a group may be only a fragment of its pathway.

1. beta-1,4-N-acetylmannosaminyltransferase (UACMAMAT), EC 2.4.1.187
   UDP-N-acetyl-D-mannosamine + Undecaprenyl diphospho N-acetyl-glucosamine ⇌ N-Acetyl-beta-D-mannosaminyl-1,4-N-acetyl-D- glucosaminyldiphosphoundecaprenol + H+ + UDP  (cytosol)
   Genes: 0000000.0.peg.700

2. UDP-N-acetyl-D-glucosamine 2-epimerase (Hydrolysis) (UAG2EMA), EC 5.1.3.14
   H2O + UDP-N-acetyl-alpha-D-glucosamine(2-) ⇌ N-acetyl-D-mannosamine + H+ + UDP  (cytosol)
   Genes: 0000000.0.peg.3020

3. UDP-N-acetylglucosamine 1-carboxyvinyltransferase (EC 2.5.1.7) (UAGCVT_r)
   Phosphoenolpyruvate + UDP-N-acetyl-alpha-D-glucosamine(2-) ⇌ phosphate + UDP-N-acetyl-3-O-(1-carboxyvinyl)-D-glucosamine  (cytosol)
   Genes: 0000000.0.peg.255 or 0000000.0.peg.3322